EMBL GEMs Bacillus subtilis subsp subtilis str 168: Butanoate metabolism
Organism: Bacillus subtilis subsp subtilis str 168
4 reactions and 5 genes.
The model file names no subsystems; reactions are grouped by the subsystem or pathway that their identifiers have in BiGG, VMH, KEGG or MetaCyc, so a group may be only a fragment of its pathway.

1. R R  butanediol dehydrogenase (BTDD_RR), EC 1.1.1.4
   NAD+ + R R 2 3 Butanediol ⇌ H+ + NADH + R Acetoin  (cytosol)
   Genes: NP_388505.1

2. Butyrate kinase (BUTKr), EC 2.7.2.7
   ATP + Butyrate (n-C4:0) → ADP + Butanoyl phosphate  (cytosol)
   Genes: NP_390287.2

3. Phosphate butyryltransferase (PBUTT), EC 2.3.1.19
   Butanoyl-CoA + Phosphate ⇌ CoA + Butanoyl phosphate  (cytosol)
   Genes: NP_390289.2 or NP_391646.1

4. HCO3 equilibration reaction (HCO3E), EC 4.2.1.1
   CO2 + H2O ⇌ H+ + Bicarbonate  (cytosol)
   Genes: NP_391347.1 (can also be spontaneous)